sucrose degradation II (sucrose synthase) in an organism or community that the file does not name
Subsystem of Merdicola_sp001915925_corn_gapFilled_adapted (ParkinsonLab/Chicken_microbiome), a genome-scale metabolic model of an organism or community that the file does not name. It holds 5 reactions and 1 gene.

1. alpha-D-Glucose 1-phosphate 1,6-phosphomutase, EC 5.4.2.2, 2.7.5.1
   Glucose-1-phosphate ⇌ D-glucose-6-phosphate  (cytosol)
   Genes: k141_767_702_2261

2. D-Ribose 1,5-phosphomutase, EC 5.4.2.2, 2.7.5.1
   Ribose 1-phosphate ⇌ ribose-5-phosphate  (cytosol)
   Genes: k141_767_702_2261

3. alpha-D-Hexose 1-phosphate 1,6-phosphomutase, EC 5.4.2.2, 2.7.5.1
   alpha-D-Hexose 1-phosphate ⇌ alpha-D-Hexose 6-phosphate  (cytosol)
   Genes: k141_767_702_2261

4. alpha-D-glucose 1,6-phosphomutase, EC 5.4.2.2, 2.7.5.1
   Glucose-1-phosphate ⇌ beta-D-Glucose 6-phosphate  (cytosol)
   Genes: k141_767_702_2261

5. D-Ribose 1,5-phosphomutase, EC 5.4.2.2, 2.7.5.1
   Ribose 1-phosphate ⇌ alpha-D-Ribose 5-phosphate  (cytosol)
   Genes: k141_767_702_2261